A KEGG organism pathway
Organism: Salmonella enterica subsp. enterica serovar Typhimurium 14028S (Prokaryotes > Bacteria > Enterobacteria > Salmonella)
Projected from a reference pathway through KEGG orthologs, so not all of it need apply to this organism.

Reaction sequence 1:
(1) Pyruvate => (S)-2-Acetolactate. (S)-2-Acetolactate + CO2 <=> 2 Pyruvate (R00226, EC 2.2.1.6). Catalysed by acetolactate synthase I/II/III large subunit: ilvI (STM14_0139), ilvB (STM14_4577), ilvG (STM14_4698); acetolactate synthase I/III small subunit: ilvH (STM14_0140), ilvN (STM14_4576); acetolactate synthase II small subunit: ilvM (STM14_4699).
(2) (S)-2-Acetolactate <=> 3-Hydroxy-3-methyl-2-oxobutanoic acid (R05071, EC 1.1.1.86). Catalysed by ketol-acid reductoisomerase: ilvC (STM14_4706).
(3) 3-Hydroxy-3-methyl-2-oxobutanoic acid => (R)-2,3-Dihydroxy-3-methylbutanoate. (R)-2,3-Dihydroxy-3-methylbutanoate + NADP+ <=> 3-Hydroxy-3-methyl-2-oxobutanoic acid + NADPH + H+ (R04440, EC 1.1.1.86). Catalysed by ketol-acid reductoisomerase: ilvC.
  Alternative to steps 2-3: (S)-2-Acetolactate => (R)-2,3-Dihydroxy-3-methylbutanoate. (R)-2,3-Dihydroxy-3-methylbutanoate + NADP+ <=> (S)-2-Acetolactate + NADPH + H+ (R04439, EC 1.1.1.86). Catalysed by ketol-acid reductoisomerase: ilvC.
(4) (R)-2,3-Dihydroxy-3-methylbutanoate => 3-Methyl-2-oxobutanoic acid. (R)-2,3-Dihydroxy-3-methylbutanoate <=> 3-Methyl-2-oxobutanoic acid + H2O (R04441, EC 4.2.1.9). Catalysed by dihydroxy-acid dehydratase: STM14_4251, ilvD (STM14_4701).
(5) 3-Methyl-2-oxobutanoic acid <=> L-Valine. L-Valine + 2-Oxoglutarate <=> 3-Methyl-2-oxobutanoic acid + L-Glutamate (R01214, EC 2.6.1.42). Catalysed by branched-chain amino acid aminotransferase: ilvE (STM14_4700).
(6) New starting compound: 2-Oxobutanoate => (S)-2-Aceto-2-hydroxybutanoate. Pyruvate + 2-Oxobutanoate <=> (S)-2-Aceto-2-hydroxybutanoate + CO2 (R08648, EC 2.2.1.6). Catalysed by acetolactate synthase I/II/III large subunit: ilvI, ilvB, ilvG; acetolactate synthase I/III small subunit: ilvH, ilvN; acetolactate synthase II small subunit: ilvM.
(7) (S)-2-Aceto-2-hydroxybutanoate <=> (R)-3-Hydroxy-3-methyl-2-oxopentanoate (R05069, EC 1.1.1.86). Catalysed by ketol-acid reductoisomerase: ilvC.
(8) (R)-3-Hydroxy-3-methyl-2-oxopentanoate => (R)-2,3-Dihydroxy-3-methylpentanoate. (R)-2,3-Dihydroxy-3-methylpentanoate + NADP+ <=> (R)-3-Hydroxy-3-methyl-2-oxopentanoate + NADPH + H+ (R05068, EC 1.1.1.86). Catalysed by ketol-acid reductoisomerase: ilvC.
(9) (R)-2,3-Dihydroxy-3-methylpentanoate => (S)-3-Methyl-2-oxopentanoic acid. (R)-2,3-Dihydroxy-3-methylpentanoate <=> (S)-3-Methyl-2-oxopentanoic acid + H2O (R05070, EC 4.2.1.9). Catalysed by dihydroxy-acid dehydratase: STM14_4251, ilvD.
(10) (S)-3-Methyl-2-oxopentanoic acid <=> L-Isoleucine. L-Isoleucine + 2-Oxoglutarate <=> (S)-3-Methyl-2-oxopentanoic acid + L-Glutamate (R02199, EC 2.6.1.42). Catalysed by branched-chain amino acid aminotransferase: ilvE.

Reaction sequence 2:
(1) L-Aspartate => 4-Phospho-L-aspartate. ATP + L-Aspartate <=> ADP + 4-Phospho-L-aspartate (R00480, EC 2.7.2.4). Catalysed by aspartate kinase: lysC (STM14_5074); bifunctional aspartokinase / homoserine dehydrogenase 1: thrA (STM14_0002); bifunctional aspartokinase / homoserine dehydrogenase 2: metL (STM14_4929).
(2) 4-Phospho-L-aspartate => L-Aspartate 4-semialdehyde. L-Aspartate 4-semialdehyde + Orthophosphate + NADP+ <=> 4-Phospho-L-aspartate + NADPH + H+ (R02291, EC 1.2.1.11). Catalysed by aspartate-semialdehyde dehydrogenase: asd (STM14_4260).
(3) L-Aspartate 4-semialdehyde => (2S,4S)-4-Hydroxy-2,3,4,5-tetrahydrodipicolinate. L-Aspartate 4-semialdehyde + Pyruvate <=> (2S,4S)-4-Hydroxy-2,3,4,5-tetrahydrodipicolinate + H2O (R10147, EC 4.3.3.7). Catalysed by 4-hydroxy-tetrahydrodipicolinate synthase: dapA (STM14_3052).
(4) (2S,4S)-4-Hydroxy-2,3,4,5-tetrahydrodipicolinate => 2,3,4,5-Tetrahydrodipicolinate. 2,3,4,5-Tetrahydrodipicolinate + NAD+ + H2O <=> (2S,4S)-4-Hydroxy-2,3,4,5-tetrahydrodipicolinate + NADH + H+ (R04198, EC 1.17.1.8). Catalysed by 4-hydroxy-tetrahydrodipicolinate reductase: dapB (STM14_0075). Alternatively: 2,3,4,5-Tetrahydrodipicolinate + NADP+ + H2O <=> (2S,4S)-4-Hydroxy-2,3,4,5-tetrahydrodipicolinate + NADPH + H+ (R04199, EC 1.17.1.8). Catalysed by 4-hydroxy-tetrahydrodipicolinate reductase: dapB.
(5) 2,3,4,5-Tetrahydrodipicolinate => N-Succinyl-2-L-amino-6-oxoheptanedioate. Succinyl-CoA + 2,3,4,5-Tetrahydrodipicolinate + H2O <=> CoA + N-Succinyl-2-L-amino-6-oxoheptanedioate (R04365, EC 2.3.1.117). Catalysed by 2,3,4,5-tetrahydropyridine-2,6-dicarboxylate N-succinyltransferase: dapD (STM14_0253).
(6) N-Succinyl-2-L-amino-6-oxoheptanedioate => N-Succinyl-LL-2,6-diaminoheptanedioate. N-Succinyl-LL-2,6-diaminoheptanedioate + 2-Oxoglutarate <=> N-Succinyl-2-L-amino-6-oxoheptanedioate + L-Glutamate (R04475, EC 2.6.1.17). Catalysed by acetylornithine/N-succinyldiaminopimelate aminotransferase: argD_2 (STM14_4175).
(7) N-Succinyl-LL-2,6-diaminoheptanedioate => LL-2,6-Diaminoheptanedioate. N-Succinyl-LL-2,6-diaminoheptanedioate + H2O <=> Succinate + LL-2,6-Diaminoheptanedioate (R02734, EC 3.5.1.18). Catalysed by succinyl-diaminopimelate desuccinylase: dapE (STM14_3046).
(8) LL-2,6-Diaminoheptanedioate <=> meso-2,6-Diaminoheptanedioate (R02735, EC 5.1.1.7). Catalysed by diaminopimelate epimerase: dapF (STM14_4748).
(9) meso-2,6-Diaminoheptanedioate => L-Lysine. meso-2,6-Diaminoheptanedioate <=> L-Lysine + CO2 (R00451, EC 4.1.1.20). Catalysed by diaminopimelate decarboxylase: lysA (STM14_3638).

Reaction sequence 3 (genes listed for only part of it):
(1) L-Aspartate => 4-Phospho-L-aspartate. Reaction R00480 (lysC, thrA, metL), as in step 1 of reaction sequence 2.
(2) 4-Phospho-L-aspartate => L-Aspartate 4-semialdehyde. Reaction R02291 (asd), as in step 2 of reaction sequence 2.
(3) L-Aspartate 4-semialdehyde => L-Homoserine. L-Homoserine + NAD+ <=> L-Aspartate 4-semialdehyde + NADH + H+ (R01773, EC 1.1.1.3). Catalysed by bifunctional aspartokinase / homoserine dehydrogenase 1: thrA; bifunctional aspartokinase / homoserine dehydrogenase 2: metL. Alternatively: L-Homoserine + NADP+ <=> L-Aspartate 4-semialdehyde + NADPH + H+ (R01775, EC 1.1.1.3). Catalysed by bifunctional aspartokinase / homoserine dehydrogenase 1: thrA; bifunctional aspartokinase / homoserine dehydrogenase 2: metL.
(4) L-Homoserine => O-Succinyl-L-homoserine. Succinyl-CoA + L-Homoserine <=> CoA + O-Succinyl-L-homoserine (R01777, EC 2.3.1.46). Catalysed by homoserine O-succinyltransferase/O-acetyltransferase: metA (STM14_5028).
(5) O-Succinyl-L-homoserine => L-Cystathionine. O-Succinyl-L-homoserine + L-Cysteine <=> L-Cystathionine + Succinate (R03260, EC 2.5.1.48). Catalysed by cystathionine gamma-synthase: metB (STM14_4928).
(6) From the product of step 3: L-Homoserine => O-Phospho-L-homoserine. ATP + L-Homoserine <=> ADP + O-Phospho-L-homoserine (R01771, EC 2.7.1.39). Catalysed by homoserine kinase: thrB (STM14_0003).
(7) O-Phospho-L-homoserine => L-Cystathionine. Reaction R13363. No gene is listed for this step.
(8) L-Cystathionine => L-Homocysteine. L-Cystathionine + H2O <=> L-Homocysteine + Ammonia + Pyruvate (R01286, EC 4.4.1.13). Catalysed by cysteine-S-conjugate beta-lyase: metC (STM14_3827); cysteine-S-conjugate beta-lyase: STM14_1880.
(9) L-Homocysteine => L-Methionine. 5-Methyltetrahydrofolate + L-Homocysteine <=> Tetrahydrofolate + L-Methionine (R00946, EC 2.1.1.13). Catalysed by 5-methyltetrahydrofolate--homocysteine methyltransferase: metH (STM14_5035). Alternatively: 5-Methyltetrahydropteroyltri-L-glutamate + L-Homocysteine <=> Tetrahydropteroyltri-L-glutamate + L-Methionine (R04405, EC 2.1.1.14). Catalysed by 5-methyltetrahydropteroyltriglutamate--homocysteine methyltransferase: metE (STM14_4769).

Reaction sequence 4:
(1) 5-Phospho-alpha-D-ribose 1-diphosphate => 1-(5-Phospho-D-ribosyl)-ATP. 1-(5-Phospho-D-ribosyl)-ATP + Diphosphate <=> ATP + 5-Phospho-alpha-D-ribose 1-diphosphate (R01071, EC 2.4.2.17). Catalysed by ATP phosphoribosyltransferase: hisG (STM14_2565).
(2) 1-(5-Phospho-D-ribosyl)-ATP => Phosphoribosyl-AMP. 1-(5-Phospho-D-ribosyl)-ATP + H2O <=> Phosphoribosyl-AMP + Diphosphate (R04035, EC 3.6.1.31). Catalysed by phosphoribosyl-AMP cyclohydrolase / phosphoribosyl-ATP pyrophosphohydrolase: hisI (STM14_2572).
(3) Phosphoribosyl-AMP => 5-(5-Phospho-D-ribosylaminoformimino)-1-(5-phosphoribosyl)-imidazole-4-carboxamide. Phosphoribosyl-AMP + H2O <=> 5-(5-Phospho-D-ribosylaminoformimino)-1-(5-phosphoribosyl)-imidazole-4-carboxamide (R04037, EC 3.5.4.19). Catalysed by phosphoribosyl-AMP cyclohydrolase / phosphoribosyl-ATP pyrophosphohydrolase: hisI.
(4) 5-(5-Phospho-D-ribosylaminoformimino)-1-(5-phosphoribosyl)-imidazole-4-carboxamide <=> N-(5'-Phospho-D-1'-ribulosylformimino)-5-amino-1-(5''-phospho-D-ribosyl)-4-imidazolecarboxamide (R04640, EC 5.3.1.16). Catalysed by phosphoribosylformimino-5-aminoimidazole carboxamide ribotide isomerase: hisA (STM14_2570).
(5) N-(5'-Phospho-D-1'-ribulosylformimino)-5-amino-1-(5''-phospho-D-ribosyl)-4-imidazolecarboxamide => D-erythro-1-(Imidazol-4-yl)glycerol 3-phosphate. N-(5'-Phospho-D-1'-ribulosylformimino)-5-amino-1-(5''-phospho-D-ribosyl)-4-imidazolecarboxamide + L-Glutamine <=> D-erythro-1-(Imidazol-4-yl)glycerol 3-phosphate + 1-(5'-Phosphoribosyl)-5-amino-4-imidazolecarboxamide + L-Glutamate (R04558, EC 4.3.2.10). Catalysed by imidazole glycerol-phosphate synthase subunit HisF: hisF (STM14_2571); imidazole glycerol-phosphate synthase subunit HisH: hisH (STM14_2569).
(6) D-erythro-1-(Imidazol-4-yl)glycerol 3-phosphate => 3-(Imidazol-4-yl)-2-oxopropyl phosphate. D-erythro-1-(Imidazol-4-yl)glycerol 3-phosphate <=> 3-(Imidazol-4-yl)-2-oxopropyl phosphate + H2O (R03457, EC 4.2.1.19). Catalysed by imidazoleglycerol-phosphate dehydratase / histidinol-phosphatase: hisB (STM14_2568).
(7) 3-(Imidazol-4-yl)-2-oxopropyl phosphate => L-Histidinol phosphate. L-Histidinol phosphate + 2-Oxoglutarate <=> 3-(Imidazol-4-yl)-2-oxopropyl phosphate + L-Glutamate (R03243, EC 2.6.1.9). Catalysed by histidinol-phosphate aminotransferase: hisC (STM14_2567).
(8) L-Histidinol phosphate => L-Histidinol. L-Histidinol phosphate + H2O <=> L-Histidinol + Orthophosphate (R03013, EC 3.1.3.15). Catalysed by imidazoleglycerol-phosphate dehydratase / histidinol-phosphatase: hisB.
(9) L-Histidinol => L-Histidinal. L-Histidinol + NAD+ <=> L-Histidinal + NADH + H+ (R03012, EC 1.1.1.23). Catalysed by histidinol dehydrogenase: hisD (STM14_2566).
(10) L-Histidinal => L-Histidine. L-Histidinal + H2O + NAD+ <=> L-Histidine + NADH + H+ (R01163, EC 1.1.1.23). Catalysed by histidinol dehydrogenase: hisD.

Reaction sequence 5:
(1) Phosphoenolpyruvate + D-Erythrose 4-phosphate => 2-Dehydro-3-deoxy-D-arabino-heptonate 7-phosphate. Phosphoenolpyruvate + D-Erythrose 4-phosphate + H2O <=> 2-Dehydro-3-deoxy-D-arabino-heptonate 7-phosphate + Orthophosphate (R01826, EC 2.5.1.54). Catalysed by 3-deoxy-7-phosphoheptulonate synthase: aroG (STM14_0884), aroH (STM14_1635), aroF (STM14_3271).
(2) 2-Dehydro-3-deoxy-D-arabino-heptonate 7-phosphate => 3-Dehydroquinate. 2-Dehydro-3-deoxy-D-arabino-heptonate 7-phosphate <=> 3-Dehydroquinate + Orthophosphate (R03083, EC 4.2.3.4). Catalysed by 3-dehydroquinate synthase: aroB (STM14_4198).
(3) 3-Dehydroquinate => 3-Dehydroshikimate. 3-Dehydroquinate <=> 3-Dehydroshikimate + H2O (R03084, EC 4.2.1.10). Catalysed by 3-dehydroquinate dehydratase I: aroD (STM14_1649).
(4) 3-Dehydroshikimate => Shikimate. Shikimate + NADP+ <=> 3-Dehydroshikimate + NADPH + H+ (R02413, EC 1.1.1.25). Catalysed by shikimate dehydrogenase: aroE_2 (STM14_4104), aroE_3 (STM14_4654).
(5) Shikimate => Shikimate 3-phosphate. ATP + Shikimate <=> ADP + Shikimate 3-phosphate (R02412, EC 2.7.1.71). Catalysed by shikimate kinase: aroL (STM14_0459), aroK (STM14_4199).
(6) Shikimate 3-phosphate => 5-O-(1-Carboxyvinyl)-3-phosphoshikimate. Phosphoenolpyruvate + Shikimate 3-phosphate <=> Orthophosphate + 5-O-(1-Carboxyvinyl)-3-phosphoshikimate (R03460, EC 2.5.1.19). Catalysed by 3-phosphoshikimate 1-carboxyvinyltransferase: aroA (STM14_1106).
(7) 5-O-(1-Carboxyvinyl)-3-phosphoshikimate => Chorismate. 5-O-(1-Carboxyvinyl)-3-phosphoshikimate <=> Chorismate + Orthophosphate (R01714, EC 4.2.3.5). Catalysed by chorismate synthase: aroC (STM14_2933).

Reaction sequence 6:
(1) Chorismate => Anthranilate. Chorismate + Ammonia <=> Anthranilate + Pyruvate + H2O (R00985, EC 4.1.3.27). Catalysed by anthranilate synthase component I: trpE (STM14_2086); anthranilate synthase/phosphoribosyltransferase: trpD (STM14_2087). Alternatively: Chorismate + L-Glutamine <=> Anthranilate + Pyruvate + L-Glutamate (R00986, EC 4.1.3.27). Catalysed by anthranilate synthase component I: trpE; anthranilate synthase/phosphoribosyltransferase: trpD.
(2) Anthranilate => N-(5-Phospho-D-ribosyl)anthranilate. N-(5-Phospho-D-ribosyl)anthranilate + Diphosphate <=> Anthranilate + 5-Phospho-alpha-D-ribose 1-diphosphate (R01073, EC 2.4.2.18). Catalysed by anthranilate synthase/phosphoribosyltransferase: trpD.
(3) N-(5-Phospho-D-ribosyl)anthranilate <=> 1-(2-Carboxyphenylamino)-1-deoxy-D-ribulose 5-phosphate (R03509, EC 5.3.1.24). Catalysed by indole-3-glycerol phosphate synthase / phosphoribosylanthranilate isomerase: trpC (STM14_2088).
(4) 1-(2-Carboxyphenylamino)-1-deoxy-D-ribulose 5-phosphate => Indoleglycerol phosphate. 1-(2-Carboxyphenylamino)-1-deoxy-D-ribulose 5-phosphate <=> Indoleglycerol phosphate + CO2 + H2O (R03508, EC 4.1.1.48). Catalysed by indole-3-glycerol phosphate synthase / phosphoribosylanthranilate isomerase: trpC.
(5) Indoleglycerol phosphate => L-Tryptophan. L-Serine + Indoleglycerol phosphate <=> L-Tryptophan + D-Glyceraldehyde 3-phosphate + H2O (R02722, EC 4.2.1.20). Catalysed by tryptophan synthase alpha chain: trpA (STM14_2090); tryptophan synthase beta chain: trpB (STM14_2089).

Reaction sequence 7:
(1) Glycerone phosphate <=> D-Glyceraldehyde 3-phosphate. D-Glyceraldehyde 3-phosphate <=> Glycerone phosphate (R01015, EC 5.3.1.1). Catalysed by triosephosphate isomerase (TIM): tpiA (STM14_4906).
(2) D-Glyceraldehyde 3-phosphate <=> 3-Phospho-D-glyceroyl phosphate. D-Glyceraldehyde 3-phosphate + Orthophosphate + NAD+ <=> 3-Phospho-D-glyceroyl phosphate + NADH + H+ (R01061, EC 1.2.1.12). Catalysed by glyceraldehyde 3-phosphate dehydrogenase (phosphorylating): gapA (STM14_1565).
(3) 3-Phospho-D-glyceroyl phosphate <=> 3-Phospho-D-glycerate. ATP + 3-Phospho-D-glycerate <=> ADP + 3-Phospho-D-glyceroyl phosphate (R01512, EC 2.7.2.3). Catalysed by phosphoglycerate kinase: pgk (STM14_3709).
(4) 3-Phospho-D-glycerate <=> 2-Phospho-D-glycerate. 2-Phospho-D-glycerate <=> 3-Phospho-D-glycerate (R01518, EC 5.4.2.11, 5.4.2.12). Catalysed by 2,3-bisphosphoglycerate-dependent phosphoglycerate mutase: gpmA (STM14_0896); 2,3-bisphosphoglycerate-independent phosphoglycerate mutase: pmgI (STM14_4464); 2,3-bisphosphoglycerate-dependent phosphoglycerate mutase: gpmB (STM14_5506).
(5) 2-Phospho-D-glycerate <=> Phosphoenolpyruvate. 2-Phospho-D-glycerate <=> Phosphoenolpyruvate + H2O (R00658, EC 4.2.1.11). Catalysed by enolase 1/2/3: eno (STM14_3557).
(6) Phosphoenolpyruvate => Pyruvate. ATP + Pyruvate <=> ADP + Phosphoenolpyruvate (R00200, EC 2.7.1.40). Catalysed by pyruvate kinase: pykF (STM14_1672), pykA (STM14_2296).

Reaction sequence 8:
(1) L-Glutamate => N-Acetyl-L-glutamate. Acetyl-CoA + L-Glutamate <=> CoA + N-Acetyl-L-glutamate (R00259, EC 2.3.1.1). Catalysed by amino-acid N-acetyltransferase: argA (STM14_3607).
(2) N-Acetyl-L-glutamate => N-Acetyl-L-glutamate 5-phosphate. ATP + N-Acetyl-L-glutamate <=> ADP + N-Acetyl-L-glutamate 5-phosphate (R02649, EC 2.7.2.8). Catalysed by acetylglutamate kinase: argB (STM14_4957).
(3) N-Acetyl-L-glutamate 5-phosphate => N-Acetyl-L-glutamate 5-semialdehyde. N-Acetyl-L-glutamate 5-semialdehyde + Orthophosphate + NADP+ <=> N-Acetyl-L-glutamate 5-phosphate + NADPH + H+ (R03443, EC 1.2.1.38). Catalysed by N-acetyl-gamma-glutamyl-phosphate reductase: argC (STM14_4956).
(4) N-Acetyl-L-glutamate 5-semialdehyde => N-Acetylornithine. N-Acetylornithine + 2-Oxoglutarate <=> N-Acetyl-L-glutamate 5-semialdehyde + L-Glutamate (R02283, EC 2.6.1.11). Catalysed by acetylornithine/N-succinyldiaminopimelate aminotransferase: argD_2.
(5) N-Acetylornithine => L-Ornithine. N-Acetylornithine + H2O <=> Acetate + L-Ornithine (R00669, EC 3.5.1.16). Catalysed by acetylornithine deacetylase: argE (STM14_4955).

Reaction sequence 9:
(1) D-Fructose 6-phosphate + D-Glyceraldehyde 3-phosphate <=> D-Erythrose 4-phosphate + D-Xylulose 5-phosphate (R01067, EC 2.2.1.1). Catalysed by transketolase: STM14_2885, STM14_2886, tktB (STM14_3034), tktA (STM14_3717).
(2) D-Erythrose 4-phosphate + D-Fructose 6-phosphate <=> Sedoheptulose 7-phosphate + D-Glyceraldehyde 3-phosphate. Sedoheptulose 7-phosphate + D-Glyceraldehyde 3-phosphate <=> D-Erythrose 4-phosphate + D-Fructose 6-phosphate (R08575, EC 2.2.1.2). Catalysed by transaldolase: talB (STM14_0007), talA (STM14_3033).
(3) Sedoheptulose 7-phosphate + D-Glyceraldehyde 3-phosphate <=> D-Ribose 5-phosphate + D-Xylulose 5-phosphate (R01641, EC 2.2.1.1). Catalysed by transketolase: STM14_2885, STM14_2886, tktB, tktA.
(4) D-Xylulose 5-phosphate <=> D-Ribulose 5-phosphate. D-Ribulose 5-phosphate <=> D-Xylulose 5-phosphate (R01529, EC 5.1.3.1). Catalysed by ribulose-phosphate 3-epimerase: rpe (STM14_4195), STM14_4905.
(5) D-Ribulose 5-phosphate <=> D-Ribose 5-phosphate. D-Ribose 5-phosphate <=> D-Ribulose 5-phosphate (R01056, EC 5.3.1.6). Catalysed by ribose 5-phosphate isomerase A: rpiA (STM14_3701).

Reaction sequence 10:
(1) D-Ribulose 5-phosphate + Formaldehyde <=> D-arabino-Hex-3-ulose 6-phosphate (R05338, EC 4.1.2.43). Catalysed by 3-hexulose-6-phosphate synthase: STM14_3320.
(2) D-arabino-Hex-3-ulose 6-phosphate <=> D-Fructose 6-phosphate (R05339, EC 5.3.1.27). Catalysed by 6-phospho-3-hexuloisomerase: STM14_3321.
(3) D-Fructose 6-phosphate <=> D-Fructose 1,6-bisphosphate. ATP + D-Fructose 6-phosphate <=> ADP + D-Fructose 1,6-bisphosphate (R00756, EC 2.7.1.11). Catalysed by 6-phosphofructokinase 1: pfkA (STM14_4885); 6-phosphofructokinase 2: pfkB (STM14_1610).
(4) D-Fructose 1,6-bisphosphate <=> D-Glyceraldehyde 3-phosphate. D-Fructose 1,6-bisphosphate <=> Glycerone phosphate + D-Glyceraldehyde 3-phosphate (R01068, EC 4.1.2.13). Catalysed by fructose-bisphosphate aldolase, class II: fba (STM14_3708); fructose-bisphosphate aldolase, class I: fbaB (STM14_2642).

Reaction sequence 11:
(1) 3-Phospho-D-glycerate <=> 3-Phosphonooxypyruvate. 3-Phospho-D-glycerate + NAD+ <=> 3-Phosphonooxypyruvate + NADH + H+ (R01513, EC 1.1.1.95). Catalysed by D-3-phosphoglycerate dehydrogenase / 2-oxoglutarate reductase: serA (STM14_3699).
(2) 3-Phosphonooxypyruvate <=> O-Phospho-L-serine. O-Phospho-L-serine + 2-Oxoglutarate <=> 3-Phosphonooxypyruvate + L-Glutamate (R04173, EC 2.6.1.52). Catalysed by phosphoserine aminotransferase: serC (STM14_1105).
(3) O-Phospho-L-serine => L-Serine. O-Phospho-L-serine + H2O <=> L-Serine + Orthophosphate (R00582, EC 3.1.3.3). Catalysed by phosphoserine phosphatase: serB (STM14_5499).

Reaction sequence 12:
(1) Chorismate <=> Prephenate (R01715, EC 5.4.99.5). Catalysed by chorismate mutase: STM14_1531; chorismate mutase / prephenate dehydratase: pheA (STM14_3268); chorismate mutase / prephenate dehydrogenase: tyrA (STM14_3270).
(2) Prephenate => Phenylpyruvate. Prephenate <=> Phenylpyruvate + H2O + CO2 (R01373, EC 4.2.1.51). Catalysed by chorismate mutase / prephenate dehydratase: pheA.
(3) Phenylpyruvate => L-Phenylalanine. L-Phenylalanine + 2-Oxoglutarate <=> Phenylpyruvate + L-Glutamate (R00694, EC 2.6.1.1, 2.6.1.57, 2.6.1.9). Catalysed by aspartate aminotransferase: aspC (STM14_1128); histidinol-phosphate aminotransferase: hisC; aromatic-amino-acid transaminase: tyrB (STM14_5106).

Reaction sequence 13:
(1) Chorismate => Prephenate. Reaction R01715 (STM14_1531, pheA, tyrA), as in step 1 of reaction sequence 12.
(2) Prephenate => 3-(4-Hydroxyphenyl)pyruvate. Prephenate + NAD+ <=> 3-(4-Hydroxyphenyl)pyruvate + CO2 + NADH + H+ (R01728, EC 1.3.1.12). Catalysed by chorismate mutase / prephenate dehydrogenase: tyrA.
(3) 3-(4-Hydroxyphenyl)pyruvate => L-Tyrosine. L-Tyrosine + 2-Oxoglutarate <=> 3-(4-Hydroxyphenyl)pyruvate + L-Glutamate (R00734, EC 2.6.1.1, 2.6.1.57, 2.6.1.9). Catalysed by aspartate aminotransferase: aspC; histidinol-phosphate aminotransferase: hisC; aromatic-amino-acid transaminase: tyrB.

Reaction sequence 14:
(1) Oxaloacetate + Acetyl-CoA => Citrate. Citrate + CoA <=> Acetyl-CoA + H2O + Oxaloacetate (R00351, EC 2.3.3.1, 2.3.3.5). Catalysed by citrate synthase: gltA (STM14_0849); 2-methylcitrate synthase: prpC (STM14_0432).
(2) Citrate => Isocitrate. Citrate <=> cis-Aconitate + H2O (R01325, EC 4.2.1.3). Catalysed by aconitate hydratase: acnA (STM14_2070); aconitate hydratase 2 / 2-methylisocitrate dehydratase: acnB (STM14_0190). Then: Isocitrate <=> cis-Aconitate + H2O (R01900, EC 4.2.1.3). Catalysed by aconitate hydratase: acnA; aconitate hydratase 2 / 2-methylisocitrate dehydratase: acnB. Alternatively: Citrate <=> Isocitrate (R01324, EC 4.2.1.3). Catalysed by aconitate hydratase: acnA; aconitate hydratase 2 / 2-methylisocitrate dehydratase: acnB.
(3) Isocitrate => 2-Oxoglutarate. Isocitrate + NADP+ <=> Oxalosuccinate + NADPH + H+ (R01899, EC 1.1.1.42). Catalysed by isocitrate dehydrogenase: icdA (STM14_1416), STM14_1485. Then: Oxalosuccinate <=> 2-Oxoglutarate + CO2 (R00268, EC 1.1.1.42). Catalysed by isocitrate dehydrogenase: icdA, STM14_1485. Alternatively: Isocitrate + NADP+ <=> 2-Oxoglutarate + CO2 + NADPH + H+ (R00267, EC 1.1.1.42). Catalysed by isocitrate dehydrogenase: icdA, STM14_1485.

Reaction sequence 15:
(1) L-Glutamate => L-Glutamyl 5-phosphate. ATP + L-Glutamate <=> ADP + L-Glutamyl 5-phosphate (R00239, EC 2.7.2.11). Catalysed by glutamate 5-kinase: proB (STM14_0378).
(2) L-Glutamyl 5-phosphate => L-Glutamate 5-semialdehyde. L-Glutamate 5-semialdehyde + Orthophosphate + NADP+ <=> L-Glutamyl 5-phosphate + NADPH + H+ (R03313, EC 1.2.1.41). Catalysed by glutamate-5-semialdehyde dehydrogenase: proA (STM14_0379).
(3) L-Glutamate 5-semialdehyde => (S)-1-Pyrroline-5-carboxylate. L-Glutamate 5-semialdehyde <=> (S)-1-Pyrroline-5-carboxylate + H2O (R03314). Non-enzymatic.
(4) (S)-1-Pyrroline-5-carboxylate => L-Proline. L-Proline + NADP+ <=> (S)-1-Pyrroline-5-carboxylate + NADPH + H+ (R01251, EC 1.5.1.2). Catalysed by pyrroline-5-carboxylate reductase: proC (STM14_0456).

Reaction sequence 16:
(1) Carbamoyl phosphate + L-Ornithine => L-Citrulline. Carbamoyl phosphate + L-Ornithine <=> Orthophosphate + L-Citrulline (R01398, EC 2.1.3.3). Catalysed by ornithine carbamoyltransferase: STM14_5358, argI (STM14_5364).
(2) L-Citrulline + L-Aspartate => N-(L-Arginino)succinate. ATP + L-Citrulline + L-Aspartate <=> AMP + Diphosphate + N-(L-Arginino)succinate (R01954, EC 6.3.4.5). Catalysed by argininosuccinate synthase: argG (STM14_3973).
(3) N-(L-Arginino)succinate => L-Arginine + Fumarate. N-(L-Arginino)succinate <=> Fumarate + L-Arginine (R01086, EC 4.3.2.1). Catalysed by argininosuccinate lyase: argH (STM14_4958).

Reaction sequence 17:
(1) L-Serine => O-Acetyl-L-serine. L-Serine + Acetyl-CoA <=> O-Acetyl-L-serine + CoA (R00586, EC 2.3.1.30). Catalysed by serine O-acetyltransferase: cysE (STM14_4459).
(2) O-Acetyl-L-serine + Hydrogen sulfide => L-Cysteine. O-Acetyl-L-serine + Hydrogen sulfide <=> L-Cysteine + Acetate (R00897, EC 2.5.1.47). Catalysed by cysteine synthase: STM14_0542, cysK (STM14_2985).

Reaction sequence 18 (genes listed for only part of it):
(1) Pyruvate => (R)-2-Methylmalate. Reaction R07399. No gene is listed for this step.
(2) (R)-2-Methylmalate => 2-Methylmaleate. (R)-2-Methylmalate <=> 2-Methylmaleate + H2O (R03896, EC 4.2.1.35). Catalysed by 3-isopropylmalate/(R)-2-methylmalate dehydratase large subunit: leuC (STM14_0132), STM14_0385; 3-isopropylmalate/(R)-2-methylmalate dehydratase small subunit: leuD (STM14_0131), STM14_0386.
(3) 2-Methylmaleate => D-erythro-3-Methylmalate. 2-Methylmaleate + H2O <=> D-erythro-3-Methylmalate (R03898, EC 4.2.1.35). Catalysed by 3-isopropylmalate/(R)-2-methylmalate dehydratase large subunit: leuC, STM14_0385; 3-isopropylmalate/(R)-2-methylmalate dehydratase small subunit: leuD, STM14_0386.
(4) D-erythro-3-Methylmalate => 2-Oxobutanoate. 2-Oxobutanoate + CO2 + NADH + H+ <=> D-erythro-3-Methylmalate + NAD+ (R00994, EC 1.1.1.85). Catalysed by 3-isopropylmalate dehydrogenase: leuB (STM14_0133).

Reaction sequence 19 (genes listed for only part of it):
(1) L-Methionine => S-Adenosyl-L-methionine. Orthophosphate + Diphosphate + S-Adenosyl-L-methionine <=> ATP + L-Methionine + H2O (R00177, EC 2.5.1.6). Catalysed by S-adenosylmethionine synthetase: metK (STM14_3733).
(2) S-Adenosyl-L-methionine => S-Adenosyl-L-homocysteine. Reaction R10404. No gene is listed for this step.
(3) S-Adenosyl-L-homocysteine => S-Ribosyl-L-homocysteine. S-Adenosyl-L-homocysteine + H2O <=> S-Ribosyl-L-homocysteine + Adenine (R00194, EC 3.2.2.9). Catalysed by adenosylhomocysteine nucleosidase: pfs (STM14_0247).
(4) S-Ribosyl-L-homocysteine => L-Homocysteine. S-Ribosyl-L-homocysteine <=> (S)-4,5-Dihydroxypentane-2,3-dione + L-Homocysteine (R01291, EC 4.4.1.21). Catalysed by S-ribosylhomocysteine lyase: luxS (STM14_3402).
(5) L-Homocysteine => L-Cystathionine. Reaction R10305. No gene is listed for this step.
(6) L-Cystathionine => L-Cysteine. Reaction R01001. No gene is listed for this step.

Further reactions:
  N-Acetyl-L-citrulline => L-Citrulline. N-Acetyl-L-citrulline + H2O <=> Acetate + L-Citrulline (R09107, EC 3.5.1.16). Catalysed by acetylornithine deacetylase: argE.
  L-Threonine => 2-Oxobutanoate. L-Threonine <=> 2-Oxobutanoate + Ammonia (R00996, EC 4.3.1.19). Catalysed by threonine dehydratase: tdcB (STM14_3926), ilvA (STM14_4702).
  O-Phospho-L-homoserine => L-Threonine. O-Phospho-L-homoserine + H2O <=> L-Threonine + Orthophosphate (R01466, EC 4.2.3.1). Catalysed by threonine synthase: thrC (STM14_0004).
  Prephenate => L-Arogenate. Oxaloacetate + L-Arogenate <=> L-Aspartate + Prephenate (R01731, EC 2.6.1.57). Catalysed by aromatic-amino-acid transaminase: tyrB.
  L-Arogenate => L-Phenylalanine. L-Arogenate <=> L-Phenylalanine + H2O + CO2 (R00691, EC 4.2.1.51). Catalysed by chorismate mutase / prephenate dehydratase: pheA.
  D-Ribose 5-phosphate => 5-Phospho-alpha-D-ribose 1-diphosphate. ATP + D-Ribose 5-phosphate <=> AMP + 5-Phospho-alpha-D-ribose 1-diphosphate (R01049, EC 2.7.6.1). Catalysed by ribose-phosphate pyrophosphokinase: prsA (STM14_2153).
  3-Methyl-2-oxobutanoic acid => alpha-Isopropylmalate. alpha-Isopropylmalate + CoA <=> Acetyl-CoA + 3-Methyl-2-oxobutanoic acid + H2O (R01213, EC 2.3.3.13). Catalysed by 2-isopropylmalate synthase: leuA (STM14_0134).
  alpha-Isopropylmalate => (2R,3S)-3-Isopropylmalate. (2R,3S)-3-Isopropylmalate <=> alpha-Isopropylmalate (R10170, EC 4.2.1.33). Catalysed by 3-isopropylmalate/(R)-2-methylmalate dehydratase large subunit: leuC, STM14_0385; 3-isopropylmalate/(R)-2-methylmalate dehydratase small subunit: leuD, STM14_0386.
  (2R,3S)-3-Isopropylmalate => 4-Methyl-2-oxopentanoate. (2R,3S)-3-Isopropylmalate + NAD+ <=> 4-Methyl-2-oxopentanoate + CO2 + NADH + H+ (R10052, EC 1.1.1.85). Catalysed by 3-isopropylmalate dehydrogenase: leuB.
  L-Aspartate <=> Oxaloacetate. L-Aspartate + 2-Oxoglutarate <=> Oxaloacetate + L-Glutamate (R00355, EC 2.6.1.1). Catalysed by aspartate aminotransferase: aspC.
  L-Aspartate => L-Asparagine. ATP + L-Aspartate + Ammonia <=> AMP + Diphosphate + L-Asparagine (R00483, EC 6.3.1.1). Catalysed by aspartate--ammonia ligase: asnA (STM14_4674).
  L-Aspartate => L-Asparagine. ATP + L-Aspartate + L-Glutamine + H2O <=> AMP + Diphosphate + L-Asparagine + L-Glutamate (R00578, EC 6.3.5.4). Catalysed by asparagine synthase (glutamine-hydrolysing): asnB (STM14_0792).
  L-Glutamate => L-Glutamine. ATP + L-Glutamate + Ammonia <=> ADP + Orthophosphate + L-Glutamine (R00253, EC 6.3.1.2). Catalysed by glutamine synthetase: glnA (STM14_4820).
  L-Glutamine => L-Glutamate. 2 L-Glutamate + NADP+ <=> L-Glutamine + 2-Oxoglutarate + NADPH + H+ (R00114, EC 1.4.1.13). Catalysed by glutamate synthase (NADPH) large chain: gltB (STM14_4020); glutamate synthase (NADPH) small chain: gltD (STM14_4021).
  L-Threonine <=> Glycine. L-Threonine <=> Glycine + Acetaldehyde (R00751, EC 4.1.2.48). Catalysed by threonine aldolase: ltaA (STM14_1049).
  Glycine <=> L-Serine. 5,10-Methylenetetrahydrofolate + Glycine + H2O <=> Tetrahydrofolate + L-Serine (R00945, EC 2.1.2.1). Catalysed by glycine hydroxymethyltransferase: glyA (STM14_3133).
  L-Serine => Pyruvate. L-Serine <=> Pyruvate + Ammonia (R00220, EC 4.3.1.17, 4.3.1.19). Catalysed by L-serine dehydratase: sdaA (STM14_2208), STM14_2709, sdaB (STM14_3582), tdcG (STM14_3922); threonine dehydratase: tdcB, ilvA.
  2-Oxoglutarate <=> L-Glutamate. L-Alanine + 2-Oxoglutarate <=> Pyruvate + L-Glutamate (R00258, EC 2.6.1.2). Catalysed by alanine-synthesizing transaminase: yfbQ (STM14_2874).
  (S)-1-Pyrroline-5-carboxylate => L-Proline. L-Proline + NAD+ <=> (S)-1-Pyrroline-5-carboxylate + NADH + H+ (R01248, EC 1.5.1.2). Catalysed by pyrroline-5-carboxylate reductase: proC.
  O-Phospho-L-serine => L-Cysteine. O-Phospho-L-serine + Hydrogen sulfide <=> L-Cysteine + Orthophosphate (R07274, EC 2.5.1.47). Catalysed by cysteine synthase: STM14_0542, cysK.
  O-Acetyl-L-serine => S-Sulfo-L-cysteine. O-Acetyl-L-serine + Thiosulfate <=> S-Sulfo-L-cysteine + Acetate (R03132, EC 2.5.1.144). Catalysed by S-sulfo-L-cysteine synthase (O-acetyl-L-serine-dependent): cysM (STM14_2998).
  L-Histidinol => L-Histidine. L-Histidinol + 2 NAD+ + H2O <=> L-Histidine + 2 NADH + 2 H+ (R01158, EC 1.1.1.23). Catalysed by histidinol dehydrogenase: hisD.
  L-Leucine <=> 4-Methyl-2-oxopentanoate. L-Leucine + 2-Oxoglutarate <=> 4-Methyl-2-oxopentanoate + L-Glutamate (R01090, EC 2.6.1.42). Catalysed by branched-chain amino acid aminotransferase: ilvE.

The pathway described above: Biosynthesis of amino acids - Salmonella enterica subsp. enterica serovar Typhimurium 14028S
KEGG pathway seo01230
Class: Pathway map

Modules complete in this genome:
  Valine/isoleucine biosynthesis, pyruvate => valine / 2-oxobutanoate => isoleucine (M00019)
  Serine biosynthesis, glycerate-3P => serine (M00020)
  Cysteine biosynthesis, serine => cysteine (M00021)
  Shikimate pathway, phosphoenolpyruvate + erythrose-4P => chorismate (M00022)
  Tryptophan biosynthesis, chorismate => tryptophan (M00023)
  Phenylalanine biosynthesis, chorismate => phenylpyruvate => phenylalanine (M00024)
  Tyrosine biosynthesis, chorismate => HPP => tyrosine (M00025)
  Histidine biosynthesis, PRPP => histidine (M00026)
  Ornithine biosynthesis, glutamate => ornithine (M00028)
  Formaldehyde assimilation, ribulose monophosphate pathway (M00345)
  Citrate cycle, first carbon oxidation, oxaloacetate => 2-oxoglutarate (M00010)
  Glycolysis, core module involving three-carbon compounds (M00002)
  PRPP biosynthesis, ribose-5P => PRPP (M00005)
  Pentose phosphate pathway, non-oxidative phase, fructose-6P => ribose-5P (M00007)
  Proline biosynthesis, glutamate => proline (M00015)
  Lysine biosynthesis, succinyl-DAP pathway, aspartate => lysine (M00016)
  Methionine biosynthesis, aspartate => homoserine => methionine (M00017)
  Threonine biosynthesis, aspartate => homoserine => threonine (M00018)
  Isoleucine biosynthesis, threonine => 2-oxobutanoate => isoleucine (M00570)
  Pentose phosphate pathway, archaea, fructose-6P => ribose-5P (M00580)
  Leucine biosynthesis, 2-oxoisovalerate => 2-oxoisocaproate (M00432)
  Arginine biosynthesis, ornithine => arginine (M00844)
